One subsystem of bin6.mdl (vicru93/Community-scale-metabolic-modelling-in-AD), a genome-scale metabolic model of an organism or community that the file does not name: 16 reactions and 4 genes.
The model file names no subsystems; reactions are grouped by the subsystem or pathway that their identifiers have in BiGG, VMH, KEGG or MetaCyc, so a group may be only a fragment of its pathway.

- O2 + 4 H+ + 4 Fe2+ => 2 H2O + 4 fe3 in the cytosol. Fe(II):oxygen oxidoreductase (EC 1.16.3.1), encoded by bin6.fa_assembly.RAST.CDS.1975 and bin6.fa_assembly.RAST.CDS.1974_mRNA and bin6.fa_assembly.RAST.CDS.1974 and bin6.fa_assembly.RAST.CDS.1975_mRNA.
- 2 5-Aminolevulinate => 2 H2O + H+ + Porphobilinogen in the cytosol. 5-aminolevulinate hydro-lyase (adding 5-aminolevulinate and cyclizing; porphobilinogen-forming) (EC 4.2.1.24), no gene assigned.
- 4 Porphobilinogen + H2O => Hydroxymethylbilane + 4 NH3 in the cytosol. porphobilinogen:(4-[2-carboxyethyl]-3-[carboxymethyl]pyrrol-2-yl)methyltransferase (hydrolysing) (EC 4.3.1.8, 2.5.1.61), no gene assigned.
- Hydroxymethylbilane => UroporphyrinogenIII + H2O in the cytosol. Hydroxymethylbilane hydro-lyase(cyclizing) (EC 4.2.1.75), no gene assigned.
- 2 S-Adenosyl-L-methionine + UroporphyrinogenIII => 2 S-Adenosyl-homocysteine + H+ + Precorrin 2 in the cytosol. S-Adenosyl-L-methionine:uroporphyrin-III C-methyltransferase (EC 2.1.1.107), no gene assigned.
- Precorrin 2 + NAD => Sirohydrochlorin + NADH + 2 H+ in the cytosol. S-Adenosyl-L-methionine:uroporphyrin-III C-methyltransferase (EC 1.3.1.76), no gene assigned.
- Sirohydrochlorin + Fe2+ => 2 H+ + Siroheme in the cytosol. S-Adenosyl-L-methionine:uroporphyrin-III C-methyltransferase (EC 4.99.1.4), no gene assigned.
- 4 H+ + UroporphyrinogenIII => 4 CO2 + CoproporphyrinogenIII in the cytosol. Uroporphyrinogen-III carboxy-lyase (EC 4.1.1.37), no gene assigned.
- CoproporphyrinogenIII + 2 S-Adenosyl-L-methionine => 2 CO2 + 2 L-Methionine + ProtoporphyrinogenIX + 2 5'-Deoxyadenosine in the cytosol. coproporphyrinogen-III:S-adenosyl-L-methionine oxidoreductase(decarboxylating) (EC 1.3.98.3, 1.3.99.22), no gene assigned.
- ATP + H+ + Cobinamide => Triphosphate + Adenosyl cobinamide in the cytosol. ATP:cobinamide Cobeta-adenosyltransferase (EC 2.5.1.17), no gene assigned.
- Adenosyl cobinamide + ATP => Adenosyl cobinamide phosphate + ADP + H+ in the cytosol. Adenosyl cobinamide kinase (EC 2.7.1.156), no gene assigned.
- GTP + Adenosyl cobinamide phosphate => Adenosylcobinamide-GDP + PPi + H+ in the cytosol. Adenosyl cobinamide phosphate guanyltransferase (EC 2.7.7.62), no gene assigned.
- alpha-Ribazole + Adenosylcobinamide-GDP => H+ + GMP + Calomide in the cytosol. Adenosylcobalamin 5'-phosphate synthase (EC 2.7.8.26), no gene assigned.
- Nicotinate ribonucleotide + Dimethylbenzimidazole => H+ + Niacin + alpha-Ribazole 5'-phosphate in the cytosol. Nicotinate-nucleotide:dimethylbenzimidazole phospho-D-ribosyltransferase (EC 2.4.2.21), no gene assigned.
- alpha-Ribazole 5'-phosphate + H2O => alpha-Ribazole + Phosphate in the cytosol. alpha-ribazole 5-phosphate phosphatase (EC 3.1.3.73), no gene assigned.
- Protoporphyrin + Fe2+ => Heme + 2 H+ in the cytosol. protoheme ferro-lyase (protoporphyrin-forming) (EC 4.99.1.1), no gene assigned.

Genes: bin6.fa_assembly.RAST.CDS.1975, bin6.fa_assembly.RAST.CDS.1974_mRNA, bin6.fa_assembly.RAST.CDS.1974, bin6.fa_assembly.RAST.CDS.1975_mRNA

Subsystem: Porphyrin and chlorophyll metabolism